A KEGG organism pathway
Organism: Methanoculleus marisnigri (Prokaryotes > Archaea > Methanobacteriota > Methanoculleus)
Projected from a reference pathway through KEGG orthologs, so not all of it need apply to this organism.

[Reaction sequence 1]
1. D-Glucose 1-phosphate => dTDP-glucose. dTTP + D-Glucose 1-phosphate <=> Diphosphate + dTDP-glucose (R02328, EC 2.7.7.24). Catalysed by glucose-1-phosphate thymidylyltransferase: Memar_0188, Memar_2230; UDP-N-acetylglucosamine diphosphorylase / glucose-1-phosphate thymidylyltransferase / UDP-N-acetylgalactosamine diphosphorylase / glucosamine-1-phosphate N-acetyltransferase / galactosamine-1-phosphate N-acetyltransferase: Memar_2229.
2. dTDP-glucose => dTDP-4-oxo-6-deoxy-D-glucose. dTDP-glucose <=> dTDP-4-oxo-6-deoxy-D-glucose + H2O (R06513, EC 4.2.1.46). Catalysed by dTDP-glucose 4,6-dehydratase: Memar_0186.
3. dTDP-4-oxo-6-deoxy-D-glucose <=> dTDP-4-dehydro-beta-L-rhamnose (R06514, EC 5.1.3.13). Catalysed by dTDP-4-dehydrorhamnose 3,5-epimerase: Memar_0185.
4. dTDP-4-dehydro-beta-L-rhamnose => dTDP-L-rhamnose. dTDP-L-rhamnose + NADP+ <=> dTDP-4-dehydro-beta-L-rhamnose + NADPH + H+ (R02777, EC 1.1.1.133). Catalysed by dTDP-4-dehydrorhamnose reductase: Memar_0187.

[Reaction sequence 2]
1. D-Fructose 6-phosphate => D-Glucosamine 6-phosphate. L-Glutamine + D-Fructose 6-phosphate <=> L-Glutamate + D-Glucosamine 6-phosphate (R00768, EC 2.6.1.16). Catalysed by glutamine---fructose-6-phosphate transaminase (isomerizing): Memar_2231.
2. D-Glucosamine 6-phosphate => alpha-D-Glucosamine 1-phosphate. alpha-D-Glucosamine 1-phosphate <=> D-Glucosamine 6-phosphate (R02060, EC 5.4.2.10). Catalysed by phosphoglucosamine mutase: Memar_2228.
3. alpha-D-Glucosamine 1-phosphate => N-Acetyl-alpha-D-glucosamine 1-phosphate. Acetyl-CoA + alpha-D-Glucosamine 1-phosphate <=> CoA + N-Acetyl-alpha-D-glucosamine 1-phosphate (R05332, EC 2.3.1.157). Catalysed by UDP-N-acetylglucosamine diphosphorylase / glucose-1-phosphate thymidylyltransferase / UDP-N-acetylgalactosamine diphosphorylase / glucosamine-1-phosphate N-acetyltransferase / galactosamine-1-phosphate N-acetyltransferase: Memar_2229.
4. N-Acetyl-alpha-D-glucosamine 1-phosphate => UDP-N-acetyl-alpha-D-glucosamine. UTP + N-Acetyl-alpha-D-glucosamine 1-phosphate <=> Diphosphate + UDP-N-acetyl-alpha-D-glucosamine (R00416, EC 2.7.7.23). Catalysed by UDP-N-acetylglucosamine diphosphorylase / glucose-1-phosphate thymidylyltransferase / UDP-N-acetylgalactosamine diphosphorylase / glucosamine-1-phosphate N-acetyltransferase / galactosamine-1-phosphate N-acetyltransferase: Memar_2229.

[Reaction sequence 3]
1. UDP-N-acetyl-alpha-D-glucosamine => UDP-N-acetyl-2-amino-2-deoxy-D-glucuronate. UDP-N-acetyl-alpha-D-glucosamine + 2 NAD+ + H2O <=> UDP-N-acetyl-2-amino-2-deoxy-D-glucuronate + 2 NADH + 2 H+ (R00421, EC 1.1.1.136). Catalysed by UDP-N-acetyl-D-glucosamine/UDP-N-acetyl-D-galactosamine dehydrogenase: Memar_0699.
2. UDP-N-acetyl-2-amino-2-deoxy-D-glucuronate <=> UDP-N-acetyl-D-galactosaminuronic acid (R08706, EC 5.1.3.45). Catalysed by UDP-N-acetylglucosamine/UDP-N-acetyl-alpha-D-glucosaminouronate 4-epimerase: Memar_0700, Memar_0759.
3. From the substrate of step 1: UDP-N-acetyl-alpha-D-glucosamine <=> UDP-N-acetyl-D-galactosamine (R00418, EC 5.1.3.7). Catalysed by UDP-N-acetylglucosamine/UDP-N-acetyl-alpha-D-glucosaminouronate 4-epimerase: Memar_0700, Memar_0759.
4. UDP-N-acetyl-D-galactosamine => UDP-N-acetyl-D-galactosaminuronic acid. UDP-N-acetyl-D-galactosamine + 2 NAD+ + H2O <=> UDP-N-acetyl-D-galactosaminuronic acid + 2 NADH + 2 H+ (R06894, EC 1.1.1.-). Catalysed by UDP-N-acetyl-D-glucosamine/UDP-N-acetyl-D-galactosamine dehydrogenase: Memar_0699.

[Reaction sequence 4]
1. D-Fructose 6-phosphate <=> D-Mannose 6-phosphate. D-Mannose 6-phosphate <=> D-Fructose 6-phosphate (R00772, EC 5.3.1.8). Catalysed by mannose-1-phosphate guanylyltransferase / mannose-6-phosphate isomerase: Memar_0761.
2. D-Mannose 6-phosphate <=> D-Mannose 1-phosphate (R01818, EC 5.4.2.8). Catalysed by phosphomannomutase: Memar_2432; phosphomannomutase / phosphoglucomutase: Memar_0755.
3. D-Mannose 1-phosphate => GDP-mannose. GTP + D-Mannose 1-phosphate <=> Diphosphate + GDP-mannose (R00885, EC 2.7.7.13). Catalysed by mannose-1-phosphate guanylyltransferase: Memar_1993; mannose-1-phosphate guanylyltransferase / mannose-6-phosphate isomerase: Memar_0761.

[Reaction sequence 5]
1. UDP-N-acetyl-alpha-D-glucosamine <=> UDP-N-acetyl-D-mannosamine (R00420, EC 5.1.3.14). Catalysed by UDP-N-acetylglucosamine 2-epimerase (non-hydrolysing): Memar_1595, Memar_2303, Memar_2395.
2. UDP-N-acetyl-D-mannosamine => UDP-N-acetyl-D-mannosaminouronate. UDP-N-acetyl-D-mannosamine + 2 NAD+ + H2O <=> UDP-N-acetyl-D-mannosaminouronate + 2 NADH + 2 H+ (R03317, EC 1.1.1.336). Catalysed by UDP-N-acetyl-D-mannosaminuronic acid dehydrogenase: Memar_1606, Memar_2304.

[Reaction sequence 6 (genes listed for only part of it)]
1. D-Fructose 6-phosphate => D-Glucosamine 6-phosphate. Reaction R00768 (Memar_2231), as in step 1 of reaction sequence 2.
2. D-Glucosamine 6-phosphate <=> D-Galactosamine 6-phosphate. Reaction R12220. No gene is listed for this step.
3. D-Galactosamine 6-phosphate => alpha-D-Galactosamine 1-phosphate. Reaction R12221. No gene is listed for this step.
4. alpha-D-Galactosamine 1-phosphate => N-Acetyl-alpha-D-galactosamine 1-phosphate. Acetyl-CoA + alpha-D-Galactosamine 1-phosphate <=> CoA + N-Acetyl-alpha-D-galactosamine 1-phosphate (R12242, EC 2.3.1.276). Catalysed by UDP-N-acetylglucosamine diphosphorylase / glucose-1-phosphate thymidylyltransferase / UDP-N-acetylgalactosamine diphosphorylase / glucosamine-1-phosphate N-acetyltransferase / galactosamine-1-phosphate N-acetyltransferase: Memar_2229.
5. N-Acetyl-alpha-D-galactosamine 1-phosphate => UDP-N-acetyl-D-galactosamine. UTP + N-Acetyl-alpha-D-galactosamine 1-phosphate <=> Diphosphate + UDP-N-acetyl-D-galactosamine (R10183, EC 2.7.7.83). Catalysed by UDP-N-acetylglucosamine diphosphorylase / glucose-1-phosphate thymidylyltransferase / UDP-N-acetylgalactosamine diphosphorylase / glucosamine-1-phosphate N-acetyltransferase / galactosamine-1-phosphate N-acetyltransferase: Memar_2229.

[Reaction sequence 7 (genes listed for only part of it)]
1. alpha-D-Glucose => alpha-D-Glucose 6-phosphate. ATP + alpha-D-Glucose <=> ADP + alpha-D-Glucose 6-phosphate (R01786, EC 2.7.1.2). Catalysed by glucokinase: Memar_2487.
2. alpha-D-Glucose 6-phosphate => D-Glucose 1-phosphate. D-Glucose 1-phosphate <=> alpha-D-Glucose 6-phosphate (R00959, EC 5.4.2.2). Catalysed by phosphomannomutase / phosphoglucomutase: Memar_0755.
3. D-Glucose 1-phosphate => UDP-glucose. Reaction R00289. No gene is listed for this step.

[Further reactions]
- UDP-2,3-diacetamido-2,3-dideoxy-alpha-D-glucuronate <=> UDP-2,3-diacetamido-2,3-dideoxy-alpha-D-mannuronate (R09600, EC 5.1.3.23). Catalysed by UDP-GlcNAc3NAcA epimerase: Memar_1605.
- UDP-glucose => UDP-glucuronate. UDP-glucose + H2O + 2 NAD+ <=> UDP-glucuronate + 2 NADH + 2 H+ (R00286, EC 1.1.1.22). Catalysed by UDPglucose 6-dehydrogenase: Memar_0207.
- UDP-glucose <=> UDP-alpha-D-galactose (R00291, EC 5.1.3.2). Catalysed by UDP-glucose 4-epimerase: Memar_0204, Memar_0700, Memar_0703, Memar_0759.
- dTDP-6-deoxy-beta-L-talose <=> dTDP-L-rhamnose (R10279, EC 5.1.3.25). Catalysed by dTDP-L-rhamnose 4-epimerase: Memar_2029.

The pathway described above: Biosynthesis of nucleotide sugars - Methanoculleus marisnigri
KEGG pathway mem01250
Class: Pathway map

[Modules complete in this genome]
- dTDP-L-Rha biosynthesis, Glc-1P => dTDP-L-Rha (M00793)
- UDP-GlcNAc biosynthesis, prokaryotes, Fru-6P => UDP-GlcNAc (M00909)
- UDP-GalNAcA biosynthesis, UDP-GlcNAc => UDP-GalNAcA (M01036)
- UDP-ManNAcA biosynthesis, UDP-GlcNAc => UDP-ManNAcA (M01014)
- GDP-Man biosynthesis, Fru-6P => GDP-Man (M01000)
